One subsystem of KBase model GCF_000025725.1, a genome-scale metabolic model of Denitrovibrio acetiphilus DSM 12809: 16 reactions and 24 genes.
The model file names no subsystems; reactions are grouped by the subsystem or pathway that their identifiers have in BiGG, VMH, KEGG or MetaCyc, so a group may be only a fragment of its pathway.

reaction | equation | compartment | EC | gene rule | PMID
(S)-1-pyrroline-5-carboxylate:NAD+ oxidoreductase | 2 H2O + NAD + 1-Pyrroline-5-carboxylate ⇌ NADH + L-Glutamate + H+ | cytosol | 1.5.1.12 | DACET_RS07570 | -
L-glutamine:D-fructose-6-phosphate isomerase (deaminating) | L-Glutamine + D-fructose-6-phosphate ⇌ L-Glutamate + D-Glucosamine phosphate | cytosol | 2.6.1.16 | DACET_RS01275 | -
L-Glutamate:NAD+ oxidoreductase (deaminating) | H2O + NAD + L-Glutamate ⇌ NADH + NH3 + 2-Oxoglutarate + H+ | cytosol | 1.4.1.2, 1.4.1.3, 1.4.1.4 | DACET_RS04325 | -
L-Glutamate:NADP+ oxidoreductase (deaminating) | H2O + NADP + L-Glutamate ⇌ NADPH + NH3 + 2-Oxoglutarate + H+ | cytosol | 1.4.1.3, 1.4.1.4 | DACET_RS10970 | -
L-Aspartate:2-oxoglutarate aminotransferase | 2-Oxoglutarate + L-Aspartate ⇌ L-Glutamate + Oxaloacetate | cytosol | 2.6.1.1 | DACET_RS08300 and DACET_RS07770 and DACET_RS13085 and DACET_RS14545 | -
L-Glutamate:ammonia ligase (ADP-forming) | ATP + NH3 + L-Glutamate → ADP + Phosphate + L-Glutamine + H+ | cytosol | 6.3.1.2 | DACET_RS08465 | -
L-Glutamine amidohydrolase | H2O + L-Glutamine → NH3 + L-Glutamate | cytosol | 3.5.1.2, 3.5.1.38, 6.3.5.4 | DACET_RS00385 | -
L-Glutamate:NADP+ oxidoreductase (transaminating) | NADP + 2 L-Glutamate ⇌ NADPH + 2-Oxoglutarate + L-Glutamine + H+ | cytosol | 1.4.1.13 | DACET_RS00510 and DACET_RS01115 and DACET_RS08370 and DACET_RS08365 and DACET_RS08200 and DACET_RS00520 and DACET_RS08375 | -
Succinate-semialdehyde:NAD+ oxidoreductase | H2O + NAD + 4-Oxobutanoate → NADH + Succinate + 2 H+ | cytosol | 1.2.1.16, 1.2.1.24 | DACET_RS05370 | -
L-Alanine:NAD+ oxidoreductase (deaminating) | H2O + NAD + L-Alanine ⇌ NADH + NH3 + Pyruvate + H+ | cytosol | 1.4.1.1 | DACET_RS05770 | -
L-Asparagine amidohydrolase | H2O + L-Asparagine ⇌ NH3 + L-Aspartate | cytosol | 3.5.1.1, 3.5.1.38 | DACET_RS09860 | -
L-Aspartic acid:oxygen oxidoreductase (deaminating) | H2O + O2 + L-Aspartate → NH3 + H2O2 + Oxaloacetate | cytosol | 1.4.3.16, 1.4.3.2 | DACET_RS03740 | -
L-Citrulline:L-aspartate ligase (AMP-forming) | ATP + L-Aspartate + Citrulline ⇌ PPi + AMP + 2 H+ + L-Argininosuccinate | cytosol | 6.3.4.5 | DACET_RS01580 | -
2-(Nomega-L-arginino)succinate arginine-lyase (fumarate-forming) | L-Argininosuccinate ⇌ L-Arginine + Fumarate | cytosol | 4.3.2.1 | DACET_RS14565 | -
L-Aspartate ammonia-lyase | L-Aspartate ⇌ NH3 + Fumarate | cytosol | 3.5.1.38, 4.3.1.1 | DACET_RS10390 | -
L-Alanine:glyoxylate aminotransferase | L-Alanine + Glyoxalate → Pyruvate + Glycine | cytosol | 2.6.1.44 | - | -

Genes: DACET_RS03740, DACET_RS14565, DACET_RS01275, DACET_RS07570, DACET_RS04325, DACET_RS05370, DACET_RS08465, DACET_RS00385, DACET_RS10970, DACET_RS05770, DACET_RS08300, DACET_RS07770, DACET_RS13085, DACET_RS14545, DACET_RS01580, DACET_RS00510, DACET_RS01115, DACET_RS08370, DACET_RS08365, DACET_RS08200, DACET_RS00520, DACET_RS08375, DACET_RS09860, DACET_RS10390

Subsystem: Alanine, aspartate and glutamate metabolism